Methane metabolism in Campylobacter jejuni subsp. jejuni NCTC 11168 = ATCC 700819
Subsystem of 192222.6 (emmamglass/ProbioticsAndWomensHealth), a genome-scale metabolic model of Campylobacter jejuni subsp. jejuni NCTC 11168 = ATCC 700819. It holds 5 reactions and 5 genes.
The model file names no subsystems; reactions are grouped by the subsystem or pathway that their identifiers have in BiGG, VMH, KEGG or MetaCyc, so a group may be only a fragment of its pathway.
Gene identifiers with a prefix, such as mmd:GYY_08350, appear to be sequence matches in KEGG and can belong to other species.

reaction | equation | compartment | EC | gene rule | PMID
carbon-monoxide,water:ferredoxin oxidoreductase | CO2 + 3 H+ + Reducedferredoxin ⇌ CO + H2O + Oxidizedferredoxin | cytosol | 1.2.7.4 | mmd:GYY_08350 | -
Fructose-Bisphosphate Aldolase, Putative | Glycerone-phosphate + Glyceraldehyde3-phosphate ⇌ D-fructose-1,6-bisphosphate | cytosol | 4.1.2.13 | cje:Cj0597 | -
Fructose-1,6-Bisphosphatase, Putative / D-Fructose-1,6-Bisphosphate 1-Phosphohydrolase, Putative / Fbpase, Putative | D-fructose-1,6-bisphosphate + H2O ⇌ D-fructose-6-phosphate + Phosphate | cytosol | 3.1.3.11 | cje:Cj0840c | -
Formate dehydrogenase (NADP+) | NADP + Formate → NADPH + CO2 | cytosol | 1.17.1.10, 1.2.1.43 | des:DSOUD_3426 | -
5,10-methylenetetrahydromethanopterin:glycine hydroxymethyltransferase | H4MPT + L-Serine ⇌ 5,10-Methylenetetrahydromethanopterin + H2O + Glycine | cytosol | 2.1.2.-, 2.1.2.1 | cje:Cj0402 | -